De Novo Triacylglycerol Biosynthesis TG(18:2(9Z,12Z)/24:0/22:4(7Z,10Z,13Z,16Z)) (PW139183)

Organism: Mus musculus
Category: Metabolic
Propagated by homology from PW025069

Summary
A triglyceride (TG, triacylglycerol, TAG, or triacylglyceride) is an ester derived from glycerol and three fatty acids. Triglycerides are the main constituents of body fat in humans and other animals, as well as vegetable fat. They are also present in the blood to enable the bidirectional transference of adipose fat and blood glucose from the liver, and are a major component of human skin oils. (Wikipedia) De novo biosynthesis of triglycerides is also known as the phosphatidic acid pathway, and it is mainly associated with the liver and adipose tissue. All membrane-localized enzymes are coloured dark green in the image. First, dihydroxyacetone phosphate (or glycerone phosphate) from glycolysis is used by the cytosolic enzyme glycerol-3-phosphate dehydrogenase [NAD(+)] to synthesize sn-glycerol 3-phosphate. Second, the mitochondrial outer membrane enzyme glycerol-3-phosphate acyltransferase esterifies an acyl-group to the sn-1 position of sn-glycerol 3-phosphate to form 1-acyl-sn-glycerol 3-phosphate (lysophosphatidic acid or LPA). The next three steps are localized to the endoplasmic reticulum membrane. The enzyme 1-acyl-sn-glycerol-3-phosphate acyltransferase converts LPA into phosphatidic acid (1,2-diacyl-sn-glycerol 3-phosphate) by esterifying an acyl-group to the sn-2 position of the glycerol backbone. Next, magnesium-dependent phosphatidate phosphatase catalyzes the conversion of phosphatidic acid into diacylglycerol. Last, the enzyme diacylglycerol O-acyltransferase synthesizes triacylglycerol from diacylglycerol and a fatty acyl-CoA.

Proteins
Glycerol-3-phosphate dehydrogenase [NAD(+)], cytoplasmic (Gpd1, P13707); Glycerol-3-phosphate dehydrogenase [NAD(+)], cytoplasmic (Gpd1, Q5DTS5); Glycerol-3-phosphate acyltransferase; 1-acyl-sn-glycerol-3-phosphate acyltransferase

Genes in the diagram
Gpam, Agpat1, Lpin1, Dgat1

Metabolites
Adrenoyl-CoA; Coenzyme A; DG(18:2(9Z,12Z)/24:0/0:0); Dihydroxyacetone phosphate; Glycerol 3-phosphate; Hydrogen Ion; Linoleoyl-CoA; LysoPA(18:2(9Z,12Z)/0:0); NAD; NADH; PA(18:2(9Z,12Z)/24:0); Phosphate; Tetracosanoyl-CoA  ; TG(18:2(9Z,12Z)/24:0/22:4(7Z,10Z,13Z,16Z)); Water

Reactions among these elements
1. Dihydroxyacetone phosphate + NADH => Glycerol 3-phosphate + NAD; enzyme: Glycerol-3-phosphate dehydrogenase [NAD(+)], cytoplasmic (Gpd1)
2. Linoleoyl-CoA + Glycerol 3-phosphate => Coenzyme A + LysoPA(18:2(9Z,12Z)/0:0); enzyme: Glycerol-3-phosphate acyltransferase (Gpam), glycerol-3-phosphate acyltransferase
3. LysoPA(18:2(9Z,12Z)/0:0) + Tetracosanoyl-CoA   => Coenzyme A + PA(18:2(9Z,12Z)/24:0); enzyme: 1-Acyl-sn-glycerol-3-phosphate acyltransferase (Agpat2)
4. PA(18:2(9Z,12Z)/24:0) + Water => DG(18:2(9Z,12Z)/24:0/0:0) + Phosphate; enzyme: Phosphatidate phosphatase (Lpin1)
5. DG(18:2(9Z,12Z)/24:0/0:0) + Adrenoyl-CoA => TG(18:2(9Z,12Z)/24:0/22:4(7Z,10Z,13Z,16Z)) + Coenzyme A; enzyme: Diacylglycerol O-acyltransferase